A KEGG organism pathway
Organism: Myroides sp. JBRI-B21084 (Prokaryotes > Bacteria > Bacteroidota > Myroides)
Derived from the reference map by orthology, which does not show that the pathway is active here.

## Reaction sequence 1 (genes listed for only part of it)
(1) L-Histidine => Urocanate. L-Histidine <=> Urocanate + Ammonia (R01168, EC 4.3.1.3). Catalysed by histidine ammonia-lyase: hutH (P3875_05715).
(2) Urocanate => 4-Imidazolone-5-propanoate. 4-Imidazolone-5-propanoate <=> Urocanate + H2O (R02914, EC 4.2.1.49). Catalysed by urocanate hydratase: P3875_03010.
(3) 4-Imidazolone-5-propanoate => N-Formimino-L-glutamate. 4-Imidazolone-5-propanoate + H2O <=> N-Formimino-L-glutamate (R02288, EC 3.5.2.7). Catalysed by imidazolonepropionase: hutI (P3875_07595).
(4) N-Formimino-L-glutamate => N-Formyl-L-glutamate. Reaction R02286. No gene is listed for this step.
(5) N-Formyl-L-glutamate => L-Glutamate. Reaction R00525. No gene is listed for this step.
Alternative to steps 4-5: N-Formimino-L-glutamate => L-Glutamate. N-Formimino-L-glutamate + H2O <=> L-Glutamate + Formamide (R02285, EC 3.5.3.8). Catalysed by formiminoglutamase: P3875_07600.

The pathway described above: Histidine metabolism - Myroides sp. JBRI-B21084
KEGG pathway mcla00340
Class: Metabolism > Amino acid metabolism

## Modules complete in this genome
Histidine degradation, histidine => N-formiminoglutamate => glutamate (M00045)
